Thiamine metabolism in an organism or community that the file does not name
Subsystem of iMF217_v2 (mfondi/CDKL5_recombinant_production), a genome-scale metabolic model of an organism or community that the file does not name. It holds 6 reactions and 4 genes.
The model file names no subsystems; reactions are grouped by the subsystem or pathway that their identifiers have in BiGG, VMH, KEGG or MetaCyc, so a group may be only a fragment of its pathway.

reaction | equation | compartment | EC | gene rule | PMID
1-Deoxy-D-xylulose-5-phosphate pyruvate-lyase (carboxylating) | Pyruvate + H+ + Glyceraldehyde3-phosphate -> CO2 + 1-deoxy-D-xylulose5-phosphate | cytosol | 2.2.1.7 | PSHA_RS11655 | -
glycine oxidase | Glycine -> 3 H+ + Iminoglycine | cytosol | 1.4.3.19 | PSHA_RS02330 | -
ATP:4-amino-5-hydroxymethyl-2-methylpyrimidine 5-phosphotransferase | ATP + Toxopyrimidine <-> ADP + 4-Amino-5-phosphomethyl-2-methylpyrimidine | cytosol | 2.7.1.49 | PSHA_RS02345 | -
ATP:4-amino-2-methyl-5-phosphomethylpyrimidine phosphotransferase | ATP + 4-Amino-5-phosphomethyl-2-methylpyrimidine <-> ADP + 4-Amino-2-methyl-5-diphosphomethylpyrimidine | cytosol | 2.7.4.7 | PSHA_RS02345 | -
2-Methyl-4-amino-5-hydroxymethylpyrimidine-diphosphate:4-methyl-5- | H+ + 4-Methyl-5--2-phosphoethyl-thiazole + 4-Amino-2-methyl-5-diphosphomethylpyrimidine <-> PPi + Thiamine phosphate | cytosol | 2.5.1.3 | PSHA_RS02345 | -
ATP:thiamin-phosphate phosphotransferase | ATP + Thiamine phosphate <-> ADP + TPP | cytosol | 2.7.4.16 | PSHA_RS11670 | -